# Metabolic pathways - Serratia ureilytica (part 4 of 10)
KEGG pathway suri01100
Organism: Serratia ureilytica (Prokaryotes > Bacteria > Enterobacteria > Serratia)
Genes are placed on KEGG's reference pathway by orthology. The organism may not use every step.

[Tryptophan biosynthesis, chorismate => tryptophan (module M00023, complete in this genome)]
Step 3: N-(5-Phospho-D-ribosyl)anthranilate <=> 1-(2-Carboxyphenylamino)-1-deoxy-D-ribulose 5-phosphate (R03509, EC 5.3.1.24). Catalysed by phosphoribosylanthranilate isomerase: J0X03_14015; indole-3-glycerol phosphate synthase / phosphoribosylanthranilate isomerase: trpCF (J0X03_10555).
Step 4: 1-(2-Carboxyphenylamino)-1-deoxy-D-ribulose 5-phosphate <=> Indoleglycerol phosphate. 1-(2-Carboxyphenylamino)-1-deoxy-D-ribulose 5-phosphate <=> Indoleglycerol phosphate + CO2 + H2O (R03508, EC 4.1.1.48). Catalysed by indole-3-glycerol phosphate synthase / phosphoribosylanthranilate isomerase: trpCF.
Step 5: Indoleglycerol phosphate <=> L-Tryptophan. L-Serine + Indoleglycerol phosphate <=> L-Tryptophan + D-Glyceraldehyde 3-phosphate + H2O (R02722, EC 4.2.1.20). Catalysed by tryptophan synthase alpha chain: trpA (J0X03_10545); tryptophan synthase beta chain: trpB (J0X03_10550).

[De novo pyrimidine biosynthesis, glutamine (+ PRPP) => UMP (module M00051, complete in this genome)]
Step 1: L-Glutamine <=> Carbamoyl phosphate. 2 ATP + L-Glutamine + HCO3- + H2O <=> 2 ADP + Orthophosphate + L-Glutamate + Carbamoyl phosphate (R00575, EC 6.3.5.5). Catalysed by carbamoyl-phosphate synthase large subunit: carB (J0X03_20625); carbamoyl-phosphate synthase small subunit: carA (J0X03_20630).
Step 2: Carbamoyl phosphate <=> N-Carbamoyl-L-aspartate. Carbamoyl phosphate + L-Aspartate <=> Orthophosphate + N-Carbamoyl-L-aspartate (R01397, EC 2.1.3.2). Catalysed by aspartate carbamoyltransferase catalytic subunit: pyrB (J0X03_21540); aspartate carbamoyltransferase regulatory subunit: pyrI (J0X03_21545).
Step 3: N-Carbamoyl-L-aspartate <=> (S)-Dihydroorotate. (S)-Dihydroorotate + H2O <=> N-Carbamoyl-L-aspartate (R01993, EC 3.5.2.3). Catalysed by dihydroorotase: J0X03_02395, pyrC (J0X03_14460).
Step 4: (S)-Dihydroorotate <=> Orotate. (S)-Dihydroorotate + Quinone <=> Orotate + Hydroquinone (R01868, EC 1.3.5.2). Catalysed by dihydroorotate dehydrogenase: pyrD (J0X03_15085).
Step 5: Orotate + 5-Phospho-alpha-D-ribose 1-diphosphate <=> Orotidine 5'-phosphate. Orotidine 5'-phosphate + Diphosphate <=> Orotate + 5-Phospho-alpha-D-ribose 1-diphosphate (R01870, EC 2.4.2.10). Catalysed by orotate phosphoribosyltransferase: pyrE (J0X03_00130).
Step 6: Orotidine 5'-phosphate <=> UMP. Orotidine 5'-phosphate <=> UMP + CO2 (R00965, EC 4.1.1.23). Catalysed by orotidine-5'-phosphate decarboxylase: pyrF (J0X03_10670).

[Glyoxylate cycle (module M00012, complete in this genome)]
Step 1: Acetyl-CoA + Oxaloacetate <=> Citrate. Reaction R00351 (J0X03_17705, prpC), as in step 1 of module M00009.
Step 2: Citrate <=> cis-Aconitate. Reaction R01325 (acnA, acnB), as in step 2 of module M00009.
Step 3: cis-Aconitate <=> Isocitrate. Reaction R01900 (acnA, acnB), as in step 2 of module M00009.
Step 4: Isocitrate <=> Glyoxylate. Isocitrate <=> Succinate + Glyoxylate (R00479, EC 4.1.3.1). Catalysed by isocitrate/methylisocitrate lyase: aceA.
Step 5: Acetyl-CoA + Glyoxylate <=> (S)-Malate. (S)-Malate + CoA <=> Acetyl-CoA + H2O + Glyoxylate (R00472, EC 2.3.3.9). Catalysed by malate synthase: aceB (J0X03_01790).
Step 6: (S)-Malate <=> Oxaloacetate. Reaction R00342 (mdh), as in step 10 of module M00009.

[Und-P-alpha-L-Ara4N biosynthesis, UDP-Glc => UDP-L-Ara4FN => Und-P-alpha-L-Ara4N (module M00761, complete in this genome)]
Step 1: UDP-glucose <=> UDP-glucuronate. UDP-glucose + H2O + 2 NAD+ <=> UDP-glucuronate + 2 NADH + 2 H+ (R00286, EC 1.1.1.22). Catalysed by UDPglucose 6-dehydrogenase: J0X03_10360.
Step 2: UDP-glucuronate <=> UDP-L-Ara4O. UDP-glucuronate + NAD+ <=> UDP-L-Ara4O + CO2 + NADH + H+ (R07658, EC 1.1.1.305). Catalysed by UDP-4-amino-4-deoxy-L-arabinose formyltransferase / UDP-glucuronic acid dehydrogenase (UDP-4-keto-hexauronic acid decarboxylating): arnA (J0X03_13095).
Step 3: UDP-L-Ara4O <=> UDP-L-Ara4N. UDP-L-Ara4O + L-Glutamate <=> UDP-L-Ara4N + 2-Oxoglutarate (R07659, EC 2.6.1.87). Catalysed by UDP-4-amino-4-deoxy-L-arabinose-oxoglutarate aminotransferase: arnB (J0X03_13105).
Step 4: UDP-L-Ara4N <=> UDP-L-Ara4FN. 10-Formyltetrahydrofolate + UDP-L-Ara4N <=> Tetrahydrofolate + UDP-L-Ara4FN (R07660, EC 2.1.2.13). Catalysed by UDP-4-amino-4-deoxy-L-arabinose formyltransferase / UDP-glucuronic acid dehydrogenase (UDP-4-keto-hexauronic acid decarboxylating): arnA.
Step 5: UDP-L-Ara4FN <=> Undecaprenyl phosphate alpha-L-Ara4FN. UDP-L-Ara4FN + di-trans,poly-cis-Undecaprenyl phosphate <=> Undecaprenyl phosphate alpha-L-Ara4FN + UDP (R07661, EC 2.4.2.53). Catalysed by undecaprenyl-phosphate 4-deoxy-4-formamido-L-arabinose transferase: arnC (J0X03_13100).
Step 6: Undecaprenyl phosphate alpha-L-Ara4FN <=> Undecaprenyl phosphate alpha-L-Ara4N. Undecaprenyl phosphate alpha-L-Ara4FN + H2O <=> Undecaprenyl phosphate alpha-L-Ara4N + Formate (R07662, EC 3.5.1.-). Catalysed by undecaprenyl phosphate-alpha-L-ara4FN deformylase: J0X03_13090.

[Nicotinate degradation, nicotinate => fumarate (module M00622, complete in this genome)]
Step 1: Nicotinate <=> 6-Hydroxynicotinate. Nicotinate + H2O + 2 Ferricytochrome <=> 6-Hydroxynicotinate + 2 Ferrocytochrome + 2 H+ (R09473, EC 1.17.2.1). Catalysed by nicotinate dehydrogenase subunit A: J0X03_11475, J0X03_12355; nicotinate dehydrogenase subunit B: J0X03_11480, J0X03_12350.
Step 2: 6-Hydroxynicotinate <=> 2,5-Dihydroxypyridine. 6-Hydroxynicotinate + NADH + Oxygen + H+ <=> 2,5-Dihydroxypyridine + NAD+ + CO2 + H2O (R08764, EC 1.14.13.114). Catalysed by 6-hydroxynicotinate 3-monooxygenase: J0X03_12370.
Step 3: 2,5-Dihydroxypyridine <=> N-Formylmaleamic acid. 2,5-Dihydroxypyridine + Oxygen <=> N-Formylmaleamic acid (R09125, EC 1.13.11.9). Catalysed by 2,5-dihydroxypyridine 5,6-dioxygenase: J0X03_12365.
Step 4: N-Formylmaleamic acid <=> Maleamate. N-Formylmaleamic acid + H2O <=> Maleamate + Formate (R09126, EC 3.5.1.106). Catalysed by N-formylmaleamate deformylase: J0X03_12375.
Step 5: Maleamate <=> Maleic acid. Maleic acid + Ammonia <=> Maleamate + H2O (R03540, EC 3.5.1.107). Catalysed by maleamate amidohydrolase: J0X03_12385.
Step 6: Maleic acid <=> Fumarate (R01087, EC 5.2.1.1). Catalysed by maleate isomerase: J0X03_12380.

[Pyrimidine deoxyribonucleotide biosynthesis, UDP => dTTP (module M00938, complete in this genome)]
Step 1: UDP <=> dUDP. Reaction R02018 (nrdE, nrdA, nrdF, nrdB), as in step 7 of module M00053.
Step 2: dUDP <=> dUTP. Reaction R02331 (ndk), as in step 8 of module M00053.
Step 3: dUTP <=> dUMP. dUTP + H2O <=> dUMP + Diphosphate (R02100, EC 3.6.1.23). Catalysed by dUTP diphosphatase: dut (J0X03_00140).
Step 4: dUMP <=> dTMP. dUMP + 5,10-Methylenetetrahydrofolate <=> Dihydrofolate + dTMP (R02101, EC 2.1.1.45). Catalysed by thymidylate synthase: thyA (J0X03_04270).
Step 5: dTMP <=> dTDP. ATP + dTMP <=> ADP + dTDP (R02094, EC 2.7.4.9). Catalysed by dTMP kinase: J0X03_14385.
Step 6: dTDP <=> dTTP. ATP + dTDP <=> ADP + dTTP (R02093, EC 2.7.4.6). Catalysed by nucleoside-diphosphate kinase: ndk.

[Ornithine biosynthesis, glutamate => ornithine (module M00028, complete in this genome)]
Step 1: L-Glutamate <=> N-Acetyl-L-glutamate. Acetyl-CoA + L-Glutamate <=> CoA + N-Acetyl-L-glutamate (R00259, EC 2.3.1.1). Catalysed by amino-acid N-acetyltransferase: argA (J0X03_04315).
Step 2: N-Acetyl-L-glutamate <=> N-Acetyl-L-glutamate 5-phosphate. ATP + N-Acetyl-L-glutamate <=> ADP + N-Acetyl-L-glutamate 5-phosphate (R02649, EC 2.7.2.8). Catalysed by acetylglutamate kinase: argB (J0X03_00465).
Step 3: N-Acetyl-L-glutamate 5-phosphate <=> N-Acetyl-L-glutamate 5-semialdehyde. N-Acetyl-L-glutamate 5-semialdehyde + Orthophosphate + NADP+ <=> N-Acetyl-L-glutamate 5-phosphate + NADPH + H+ (R03443, EC 1.2.1.38). Catalysed by N-acetyl-gamma-glutamyl-phosphate reductase: argC (J0X03_00460).
Step 4: N-Acetyl-L-glutamate 5-semialdehyde <=> N-Acetylornithine. N-Acetylornithine + 2-Oxoglutarate <=> N-Acetyl-L-glutamate 5-semialdehyde + L-Glutamate (R02283, EC 2.6.1.11). Catalysed by acetylornithine/N-succinyldiaminopimelate aminotransferase: J0X03_01395.
Step 5: N-Acetylornithine <=> L-Ornithine. N-Acetylornithine + H2O <=> Acetate + L-Ornithine (R00669, EC 3.5.1.16). Catalysed by acetylornithine deacetylase: argE (J0X03_00455).

[Guanine ribonucleotide biosynthesis, IMP => GDP,GTP (module M00050, complete in this genome)]
Step 1: IMP <=> Xanthosine 5'-phosphate. IMP + NAD+ + H2O <=> Xanthosine 5'-phosphate + NADH + H+ (R01130, EC 1.1.1.205). Catalysed by IMP dehydrogenase: guaB (J0X03_05380).
Step 2: Xanthosine 5'-phosphate <=> GMP. ATP + Xanthosine 5'-phosphate + Ammonia <=> AMP + Diphosphate + GMP (R01230, EC 6.3.5.2). Catalysed by GMP synthase (glutamine-hydrolysing): J0X03_02715, guaA (J0X03_05385), J0X03_11160. Alternatively: ATP + Xanthosine 5'-phosphate + L-Glutamine + H2O <=> AMP + Diphosphate + GMP + L-Glutamate (R01231, EC 6.3.5.2). Catalysed by GMP synthase (glutamine-hydrolysing): J0X03_02715, guaA, J0X03_11160.
Step 3: GMP <=> GDP. ATP + GMP <=> ADP + GDP (R00332, EC 2.7.4.8). Catalysed by guanylate kinase: gmk (J0X03_00095).
Step 4: GDP <=> GTP. ATP + GDP <=> ADP + GTP (R00330, EC 2.7.4.6). Catalysed by nucleoside-diphosphate kinase: ndk.

[Pyrimidine ribonucleotide biosynthesis, UMP => UDP/UTP,CDP/CTP (module M00052, complete in this genome)]
Step 1: UMP <=> UDP. ATP + UMP <=> ADP + UDP (R00158, EC 2.7.4.22). Catalysed by uridylate kinase: pyrH (J0X03_04460).
Step 2: UDP <=> UTP. ATP + UDP <=> ADP + UTP (R00156, EC 2.7.4.6). Catalysed by nucleoside-diphosphate kinase: ndk.
Step 3: UTP <=> CTP. ATP + UTP + Ammonia <=> ADP + Orthophosphate + CTP (R00571, EC 6.3.4.2). Catalysed by CTP synthase: pyrG (J0X03_20210). Alternatively: ATP + UTP + L-Glutamine + H2O <=> ADP + Orthophosphate + CTP + L-Glutamate (R00573, EC 6.3.4.2). Catalysed by CTP synthase: pyrG.
Step 4: CTP <=> CDP. ATP + CDP <=> ADP + CTP (R00570, EC 2.7.4.6). Catalysed by nucleoside-diphosphate kinase: ndk.

[GABA biosynthesis, prokaryotes, putrescine => GABA (module M00136, complete in this genome)]
Step 1: Putrescine <=> gamma-L-Glutamylputrescine. ATP + L-Glutamate + Putrescine <=> ADP + Orthophosphate + gamma-L-Glutamylputrescine (R07414, EC 6.3.1.11). Catalysed by gamma-glutamylputrescine synthase: J0X03_07455, J0X03_13565, J0X03_21300.
Step 2: gamma-L-Glutamylputrescine <=> gamma-Glutamyl-gamma-aminobutyraldehyde. gamma-L-Glutamylputrescine + H2O + Oxygen <=> gamma-Glutamyl-gamma-aminobutyraldehyde + Ammonia + Hydrogen peroxide (R07415, EC 1.4.3.-). Catalysed by gamma-glutamylputrescine oxidase: J0X03_13585, J0X03_21150.
Step 3: gamma-Glutamyl-gamma-aminobutyraldehyde <=> 4-(L-gamma-Glutamylamino)butanoate. gamma-Glutamyl-gamma-aminobutyraldehyde + NAD+ + H2O <=> 4-(L-gamma-Glutamylamino)butanoate + NADH + H+ (R07417, EC 1.2.1.99). Catalysed by 4-(gamma-glutamylamino)butanal dehydrogenase: puuC (J0X03_13580). Alternatively: gamma-Glutamyl-gamma-aminobutyraldehyde + NADP+ + H2O <=> 4-(L-gamma-Glutamylamino)butanoate + NADPH + H+ (R07418, EC 1.2.1.99). Catalysed by 4-(gamma-glutamylamino)butanal dehydrogenase: puuC.
Step 4: 4-(L-gamma-Glutamylamino)butanoate <=> 4-Aminobutanoate. 4-(L-gamma-Glutamylamino)butanoate + H2O <=> 4-Aminobutanoate + L-Glutamate (R07419, EC 3.5.1.94). Catalysed by gamma-glutamyl-gamma-aminobutyrate hydrolase: puuD (J0X03_13570).

[Glucuronate degradation, glucuronate => pyruvate + glyceraldehyde-3P (module M00061, complete in this genome)]
Step 1: D-Glucuronate <=> D-Fructuronate (R01482, EC 5.3.1.12). Catalysed by glucuronate isomerase: uxaC (J0X03_02695).
Step 2: D-Fructuronate <=> D-Mannonate. D-Mannonate + NAD+ <=> D-Fructuronate + NADH + H+ (R02454, EC 1.1.1.57). Catalysed by fructuronate reductase: J0X03_05540, J0X03_07330.
Step 3: D-Mannonate <=> 2-Dehydro-3-deoxy-D-gluconate. D-Mannonate <=> 2-Dehydro-3-deoxy-D-gluconate + H2O (R05606, EC 4.2.1.8). Catalysed by mannonate dehydratase: uxuA (J0X03_07335); mannonate dehydratase: J0X03_05555.
Step 4: 2-Dehydro-3-deoxy-D-gluconate <=> 2-Dehydro-3-deoxy-6-phospho-D-gluconate. ATP + 2-Dehydro-3-deoxy-D-gluconate <=> ADP + 2-Dehydro-3-deoxy-6-phospho-D-gluconate (R01541, EC 2.7.1.45). Catalysed by 2-dehydro-3-deoxygluconokinase: J0X03_00640, J0X03_23700.
Step 5: 2-Dehydro-3-deoxy-6-phospho-D-gluconate <=> Pyruvate + D-Glyceraldehyde 3-phosphate. 2-Dehydro-3-deoxy-6-phospho-D-gluconate <=> D-Glyceraldehyde 3-phosphate + Pyruvate (R05605, EC 4.1.2.14). Catalysed by 2-dehydro-3-deoxyphosphogluconate aldolase / (4S)-4-hydroxy-2-oxoglutarate aldolase: J0X03_01805, J0X03_10065.

[ADP-LDmanHep biosynthesis, sedoheptulose-7P => ADP-LDmanHep (module M00064, complete in this genome)]
Step 1: Sedoheptulose 7-phosphate <=> D-glycero-beta-D-manno-Heptose 7-phosphate (R05645, EC 5.3.1.28). Catalysed by D-sedoheptulose 7-phosphate isomerase: lpcA (J0X03_19390).
Step 2: D-glycero-beta-D-manno-Heptose 7-phosphate <=> D-glycero-beta-D-manno-Heptose 1,7-bisphosphate. ATP + D-glycero-beta-D-manno-Heptose 7-phosphate <=> ADP + D-glycero-beta-D-manno-Heptose 1,7-bisphosphate (R05646, EC 2.7.1.167). Catalysed by D-beta-D-heptose 7-phosphate kinase / D-beta-D-heptose 1-phosphate adenosyltransferase: hldE (J0X03_02855).
Step 3: D-glycero-beta-D-manno-Heptose 1,7-bisphosphate <=> D-glycero-beta-D-manno-Heptose 1-phosphate. D-glycero-beta-D-manno-Heptose 1,7-bisphosphate + H2O <=> D-glycero-beta-D-manno-Heptose 1-phosphate + Orthophosphate (R05647, EC 3.1.3.82). Catalysed by D-glycero-D-manno-heptose 1,7-bisphosphate phosphatase: gmhB (J0X03_04630).
Step 4: D-glycero-beta-D-manno-Heptose 1-phosphate <=> ADP-D-glycero-beta-D-manno-heptose. ATP + D-glycero-beta-D-manno-Heptose 1-phosphate <=> Diphosphate + ADP-D-glycero-beta-D-manno-heptose (R05644, EC 2.7.7.70). Catalysed by D-beta-D-heptose 7-phosphate kinase / D-beta-D-heptose 1-phosphate adenosyltransferase: hldE.
Step 5: ADP-D-glycero-beta-D-manno-heptose <=> ADP-L-glycero-beta-D-manno-heptose (R05176, EC 5.1.3.20). Catalysed by ADP-L-glycero-D-manno-heptose 6-epimerase: rfaD (J0X03_00240).

[Histidine degradation, histidine => N-formiminoglutamate => glutamate (module M00045, complete in this genome)]
Step 1: L-Histidine <=> Urocanate. L-Histidine <=> Urocanate + Ammonia (R01168, EC 4.3.1.3). Catalysed by histidine ammonia-lyase: hutH (J0X03_20180).
Step 2: Urocanate <=> 4-Imidazolone-5-propanoate. 4-Imidazolone-5-propanoate <=> Urocanate + H2O (R02914, EC 4.2.1.49). Catalysed by urocanate hydratase: J0X03_14000, hutU (J0X03_20175).
Step 3: 4-Imidazolone-5-propanoate <=> N-Formimino-L-glutamate. 4-Imidazolone-5-propanoate + H2O <=> N-Formimino-L-glutamate (R02288, EC 3.5.2.7). Catalysed by imidazolonepropionase: J0X03_13515.
Step 4: N-Formimino-L-glutamate <=> N-Formyl-L-glutamate. N-Formimino-L-glutamate + H2O <=> N-Formyl-L-glutamate + Ammonia (R02286, EC 3.5.3.13). Catalysed by formimidoylglutamate deiminase: J0X03_13505.
Step 5: N-Formyl-L-glutamate <=> L-Glutamate. N-Formyl-L-glutamate + H2O <=> Formate + L-Glutamate (R00525, EC 3.5.1.68). Catalysed by N-formylglutamate deformylase: hutG (J0X03_13520).

[Pantothenate biosynthesis, valine/L-aspartate => pantothenate (module M00119, complete in this genome)]
Step 1: L-Valine <=> 3-Methyl-2-oxobutanoic acid. Reaction R01214 (J0X03_00600), as in step 5 of module M00019.
Step 2: 3-Methyl-2-oxobutanoic acid <=> 2-Dehydropantoate. 5,10-Methylenetetrahydrofolate + 3-Methyl-2-oxobutanoic acid + H2O <=> Tetrahydrofolate + 2-Dehydropantoate (R01226, EC 2.1.2.11). Catalysed by 3-methyl-2-oxobutanoate hydroxymethyltransferase: panB (J0X03_03405).
Step 3: 2-Dehydropantoate <=> (R)-Pantoate. (R)-Pantoate + NADP+ <=> 2-Dehydropantoate + NADPH + H+ (R02472, EC 1.1.1.169). Catalysed by 2-dehydropantoate 2-reductase: J0X03_07850, panE (J0X03_18795).
Step 4: New starting compound: L-Aspartate <=> beta-Alanine. L-Aspartate <=> beta-Alanine + CO2 (R00489, EC 4.1.1.11). Catalysed by aspartate 1-decarboxylase: panD (J0X03_03395).
Step 5: (R)-Pantoate + beta-Alanine <=> Pantothenate. ATP + (R)-Pantoate + beta-Alanine <=> AMP + Diphosphate + Pantothenate (R02473, EC 6.3.2.1). Catalysed by pantoate--beta-alanine ligase: panC (J0X03_03400).

[Coenzyme A biosynthesis, pantothenate => CoA (module M00120, complete in this genome)]
Step 1: Pantothenate <=> D-4'-Phosphopantothenate. ATP + Pantothenate <=> ADP + D-4'-Phosphopantothenate (R03018, EC 2.7.1.33). Catalysed by type I pantothenate kinase: coaA (J0X03_22685).
Step 2: D-4'-Phosphopantothenate <=> (R)-4'-Phosphopantothenoyl-L-cysteine. CTP + D-4'-Phosphopantothenate + L-Cysteine <=> CMP + Diphosphate + (R)-4'-Phosphopantothenoyl-L-cysteine (R04231, EC 6.3.2.5). Catalysed by phosphopantothenoylcysteine decarboxylase / phosphopantothenate---cysteine ligase: coaBC (J0X03_00145).
Step 3: (R)-4'-Phosphopantothenoyl-L-cysteine <=> Pantetheine 4'-phosphate. (R)-4'-Phosphopantothenoyl-L-cysteine <=> Pantetheine 4'-phosphate + CO2 (R03269, EC 4.1.1.36). Catalysed by phosphopantothenoylcysteine decarboxylase / phosphopantothenate---cysteine ligase: coaBC.
Step 4: Pantetheine 4'-phosphate <=> Dephospho-CoA. ATP + Pantetheine 4'-phosphate <=> Diphosphate + Dephospho-CoA (R03035, EC 2.7.7.3). Catalysed by pantetheine-phosphate adenylyltransferase: coaD (J0X03_00170).
Step 5: Dephospho-CoA <=> CoA. ATP + Dephospho-CoA <=> ADP + CoA (R00130, EC 2.7.1.24). Catalysed by dephospho-CoA kinase: coaE (J0X03_20315).

[Biotin biosynthesis, pimeloyl-ACP/CoA => biotin (module M00123, complete in this genome)]
Step 1: Pimeloyl-[acyl-carrier protein] <=> 8-Amino-7-oxononanoate. Pimeloyl-[acyl-carrier protein] + L-Alanine <=> 8-Amino-7-oxononanoate + Acyl-carrier protein + CO2 (R10124, EC 2.3.1.47). Catalysed by 8-amino-7-oxononanoate synthase: bioF (J0X03_17385).
Step 2: New starting compound: Pimeloyl-CoA <=> 8-Amino-7-oxononanoate. Pimeloyl-CoA + L-Alanine <=> 8-Amino-7-oxononanoate + CoA + CO2 (R03210, EC 2.3.1.47). Catalysed by 8-amino-7-oxononanoate synthase: bioF.
Step 3: 8-Amino-7-oxononanoate <=> 7,8-Diaminononanoate. S-Adenosyl-L-methionine + 8-Amino-7-oxononanoate <=> S-Adenosyl-4-methylthio-2-oxobutanoate + 7,8-Diaminononanoate (R03231, EC 2.6.1.62). Catalysed by adenosylmethionine---8-amino-7-oxononanoate aminotransferase: bioA (J0X03_17395).
Step 4: 7,8-Diaminononanoate <=> Dethiobiotin. ATP + 7,8-Diaminononanoate + CO2 <=> ADP + Orthophosphate + Dethiobiotin (R03182, EC 6.3.3.3). Catalysed by dethiobiotin synthetase: bioD (J0X03_12500), bioD (J0X03_17375).
Step 5: Dethiobiotin <=> Biotin. Dethiobiotin + Sulfur donor + 2 S-Adenosyl-L-methionine + 2 e- + 2 H+ <=> Biotin + 2 L-Methionine + 2 5'-Deoxyadenosine (R01078, EC 2.8.1.6). Catalysed by biotin synthase: bioB (J0X03_17390).

[Ascorbate degradation, ascorbate => D-xylulose-5P (module M00550, complete in this genome)]
Step 1: Ascorbate <=> L-Ascorbate 6-phosphate. Protein N(pi)-phospho-L-histidine + Ascorbate <=> Protein histidine + L-Ascorbate 6-phosphate (R07671, EC 2.7.1.194). Catalysed by ascorbate PTS system EIIA or EIIAB component: ulaC (J0X03_01110), J0X03_06885; ascorbate PTS system EIIB component: ulaB (J0X03_01105), J0X03_06890; ascorbate PTS system EIIC component: ulaA (J0X03_01100), J0X03_06895.
Step 2: L-Ascorbate 6-phosphate <=> 3-Dehydro-L-gulonate 6-phosphate. L-Ascorbate 6-phosphate + H2O <=> 3-Dehydro-L-gulonate 6-phosphate (R07677, EC 3.1.1.-). Catalysed by L-ascorbate 6-phosphate lactonase: ulaG (J0X03_01095).
Step 3: 3-Dehydro-L-gulonate 6-phosphate <=> L-Xylulose 5-phosphate. 3-Dehydro-L-gulonate 6-phosphate + H+ <=> L-Xylulose 5-phosphate + CO2 (R07125, EC 4.1.1.85). Catalysed by 3-dehydro-L-gulonate-6-phosphate decarboxylase: J0X03_01115.
Step 4: L-Xylulose 5-phosphate <=> L-Ribulose 5-phosphate. L-Ribulose 5-phosphate <=> L-Xylulose 5-phosphate (R03244, EC 5.1.3.22). Catalysed by L-ribulose-5-phosphate 3-epimerase: J0X03_01120, J0X03_07530.
Step 5: L-Ribulose 5-phosphate <=> D-Xylulose 5-phosphate (R05850, EC 5.1.3.4). Catalysed by L-ribulose-5-phosphate 4-epimerase: J0X03_01125, araD (J0X03_07535).

[Arginine succinyltransferase pathway, arginine => glutamate (module M00879, complete in this genome)]
Step 1: L-Arginine <=> N2-Succinyl-L-arginine. Succinyl-CoA + L-Arginine <=> CoA + N2-Succinyl-L-arginine (R00832, EC 2.3.1.109). Catalysed by arginine N-succinyltransferase: astA (J0X03_09645).
Step 2: N2-Succinyl-L-arginine <=> N2-Succinyl-L-ornithine. N2-Succinyl-L-arginine + 2 H2O <=> N2-Succinyl-L-ornithine + CO2 + 2 Ammonia (R04189, EC 3.5.3.23). Catalysed by succinylarginine dihydrolase: astB (J0X03_09655).
Step 3: N2-Succinyl-L-ornithine <=> N-Succinyl-L-glutamate 5-semialdehyde. N2-Succinyl-L-ornithine + 2-Oxoglutarate <=> N-Succinyl-L-glutamate 5-semialdehyde + L-Glutamate (R04217, EC 2.6.1.81). Catalysed by succinylornithine aminotransferase: J0X03_09640.
Step 4: N-Succinyl-L-glutamate 5-semialdehyde <=> N-Succinyl-L-glutamate. N-Succinyl-L-glutamate 5-semialdehyde + NAD+ + H2O <=> N-Succinyl-L-glutamate + NADH + H+ (R05049, EC 1.2.1.71). Catalysed by succinylglutamic semialdehyde dehydrogenase: astD (J0X03_09650).
Step 5: N-Succinyl-L-glutamate <=> L-Glutamate. N-Succinyl-L-glutamate + H2O <=> L-Glutamate + Succinate (R00411, EC 3.5.1.96). Catalysed by succinylglutamate desuccinylase: astE (J0X03_09660).

[Molybdenum cofactor biosynthesis, GTP => molybdenum cofactor (module M00880, complete in this genome)]
Step 1: GTP <=> (8S)-3',8-Cyclo-7,8-dihydroguanosine 5'-triphosphate. GTP + S-Adenosyl-L-methionine + Reduced acceptor <=> (8S)-3',8-Cyclo-7,8-dihydroguanosine 5'-triphosphate + 5'-Deoxyadenosine + L-Methionine + Acceptor (R09394, EC 4.1.99.22). Catalysed by GTP 3',8-cyclase: moaA (J0X03_17345).
Step 2: (8S)-3',8-Cyclo-7,8-dihydroguanosine 5'-triphosphate <=> Precursor Z. (8S)-3',8-Cyclo-7,8-dihydroguanosine 5'-triphosphate + H2O <=> Precursor Z + Diphosphate (R11372, EC 4.6.1.17). Catalysed by cyclic pyranopterin monophosphate synthase: moaC (J0X03_17335).
Step 3: Precursor Z <=> Molybdopterin. Precursor Z + 2 Thiocarboxy-[sulfur-carrier protein] <=> Molybdopterin + 2 Sulfur-carrier protein (R09395, EC 2.8.1.12). Catalysed by molybdopterin synthase catalytic subunit: moaE (J0X03_17325).
Step 4: Molybdopterin <=> Adenylated molybdopterin. ATP + Molybdopterin <=> Diphosphate + Adenylated molybdopterin (R09726, EC 2.7.7.75). Catalysed by molybdopterin adenylyltransferase: moaB (J0X03_17340); molybdopterin adenylyltransferase: mog (J0X03_20720).
Step 5: Adenylated molybdopterin <=> Molybdoenzyme molybdenum cofactor. Adenylated molybdopterin + Molybdate <=> Molybdoenzyme molybdenum cofactor + AMP + H2O (R09735, EC 2.10.1.1). Catalysed by molybdopterin molybdotransferase: moeA (J0X03_16105).

[Adenine ribonucleotide biosynthesis, IMP => ADP,ATP (module M00049, complete in this genome)]
Step 1: IMP <=> N6-(1,2-Dicarboxyethyl)-AMP. GTP + IMP + L-Aspartate <=> GDP + Orthophosphate + N6-(1,2-Dicarboxyethyl)-AMP (R01135, EC 6.3.4.4). Catalysed by adenylosuccinate synthase: J0X03_22100.
Step 2: N6-(1,2-Dicarboxyethyl)-AMP <=> AMP. N6-(1,2-Dicarboxyethyl)-AMP <=> Fumarate + AMP (R01083, EC 4.3.2.2). Catalysed by adenylosuccinate lyase: purB.
Step 3: AMP <=> ADP. ATP + AMP <=> 2 ADP (R00127, EC 2.7.4.3). Catalysed by adenylate kinase: adk (J0X03_18440).
Step 4: ADP <=> ATP. ATP + NDP <=> ADP + Nucleoside triphosphate (R00331, EC 2.7.4.6). Catalysed by nucleoside-diphosphate kinase: ndk.

[Polyamine biosynthesis, arginine => agmatine => putrescine => spermidine (module M00133, complete in this genome)]
Step 1: L-Arginine <=> Agmatine. L-Arginine <=> Agmatine + CO2 (R00566, EC 4.1.1.19). Catalysed by arginine decarboxylase: speA (J0X03_03495).
Step 2: Agmatine <=> Putrescine. Agmatine + H2O <=> Putrescine + Urea (R01157, EC 3.5.3.11). Catalysed by agmatinase: speB (J0X03_03500).
Step 3: New starting compound: S-Adenosyl-L-methionine <=> S-Adenosylmethioninamine. Reaction R00178 (speD), as in step 2 of module M00034.
Step 4: S-Adenosylmethioninamine + Putrescine <=> Spermidine. Reaction R01920 (speE), as in step 3 of module M00034.

[CMP-KDO biosynthesis, ribulose-5P => CMP-KDO (module M00063, complete in this genome)]
Step 1: D-Ribulose 5-phosphate <=> D-Arabinose 5-phosphate. D-Arabinose 5-phosphate <=> D-Ribulose 5-phosphate (R01530, EC 5.3.1.13). Catalysed by arabinose-5-phosphate isomerase: kdsD (J0X03_02475).
Step 2: D-Arabinose 5-phosphate <=> 3-Deoxy-D-manno-octulosonate 8-phosphate. 3-Deoxy-D-manno-octulosonate 8-phosphate + Orthophosphate <=> Phosphoenolpyruvate + D-Arabinose 5-phosphate + H2O (R03254, EC 2.5.1.55). Catalysed by 2-dehydro-3-deoxyphosphooctonate aldolase (KDO 8-P synthase): kdsA (J0X03_13890).
Step 3: 3-Deoxy-D-manno-octulosonate 8-phosphate <=> 3-Deoxy-D-manno-octulosonate. 3-Deoxy-D-manno-octulosonate 8-phosphate + H2O <=> 3-Deoxy-D-manno-octulosonate + Orthophosphate (R03350, EC 3.1.3.45). Catalysed by 3-deoxy-D-manno-octulosonate 8-phosphate phosphatase (KDO 8-P phosphatase): kdsC (J0X03_02470).
Step 4: 3-Deoxy-D-manno-octulosonate <=> CMP-3-deoxy-D-manno-octulosonate. CTP + 3-Deoxy-D-manno-octulosonate <=> Diphosphate + CMP-3-deoxy-D-manno-octulosonate (R03351, EC 2.7.7.38). Catalysed by 3-deoxy-manno-octulosonate cytidylyltransferase (CMP-KDO synthetase): kdsB (J0X03_15190).

[Assimilatory sulfate reduction, sulfate => H2S (module M00176, complete in this genome)]
Step 1: Sulfate <=> Adenylyl sulfate. ATP + Sulfate <=> Diphosphate + Adenylyl sulfate (R00529, EC 2.7.7.4). Catalysed by sulfate adenylyltransferase subunit 1: cysN (J0X03_20120); sulfate adenylyltransferase subunit 2: cysD (J0X03_20125).
Step 2: Adenylyl sulfate <=> 3'-Phosphoadenylyl sulfate. ATP + Adenylyl sulfate <=> ADP + 3'-Phosphoadenylyl sulfate (R00509, EC 2.7.1.25). Catalysed by adenylylsulfate kinase: cysC (J0X03_20115).
Step 3: 3'-Phosphoadenylyl sulfate <=> Sulfite. Thioredoxin + 3'-Phosphoadenylyl sulfate <=> Thioredoxin disulfide + Sulfite + Adenosine 3',5'-bisphosphate (R02021, EC 1.8.4.8). Catalysed by phosphoadenosine phosphosulfate reductase: J0X03_20140.
Step 4: Sulfite <=> Hydrogen sulfide. Hydrogen sulfide + 3 NADP+ + 3 H2O <=> Sulfite + 3 NADPH + 3 H+ (R00858, EC 1.8.1.2). Catalysed by sulfite reductase (NADPH) flavoprotein alpha-component: J0X03_17095, cysJ (J0X03_20150); sulfite reductase (NADPH) hemoprotein beta-component: cysI (J0X03_20145).

[Glycine cleavage system (module M00621, complete in this genome)]
Step 1: Glycine + Lipoylprotein <=> [Protein]-S8-aminomethyldihydrolipoyllysine + CO2 (R03425, EC 1.4.4.2). Catalysed by glycine cleavage system P protein (glycine dehydrogenase): gcvP (J0X03_03775).
Step 2: [Protein]-S8-aminomethyldihydrolipoyllysine + Tetrahydrofolate <=> Dihydrolipoylprotein + 5,10-Methylenetetrahydrofolate + Ammonia (R04125, EC 2.1.2.10). Catalysed by glycine cleavage system T protein (aminomethyltransferase): gcvT (J0X03_03765).
Step 3: Dihydrolipoylprotein <=> Lipoylprotein. Dihydrolipoylprotein + NAD+ <=> Lipoylprotein + NADH + H+ (R03815, EC 1.8.1.4). Catalysed by dihydrolipoyl dehydrogenase: J0X03_00485, lpdA.
Step 4: From the substrate of step 2: Glycine + Tetrahydrofolate <=> Ammonia + 5,10-Methylenetetrahydrofolate. Glycine + Tetrahydrofolate + NAD+ <=> 5,10-Methylenetetrahydrofolate + Ammonia + CO2 + NADH + H+ (R01221, EC 1.4.1.27). Catalysed by glycine cleavage system P protein (glycine dehydrogenase): gcvP; dihydrolipoyl dehydrogenase: J0X03_00485, lpdA; glycine cleavage system T protein (aminomethyltransferase): gcvT; glycine cleavage system H protein: gcvH (J0X03_03770).

[Galactose degradation, Leloir pathway, galactose => alpha-D-glucose-1P (module M00632, complete in this genome)]
Step 1: D-Galactose <=> alpha-D-Galactose (R10619, EC 5.1.3.3). Catalysed by aldose 1-epimerase: galM (J0X03_17505).
Step 2: alpha-D-Galactose <=> alpha-D-Galactose 1-phosphate. ATP + alpha-D-Galactose <=> ADP + alpha-D-Galactose 1-phosphate (R01092, EC 2.7.1.6). Catalysed by galactokinase: galK (J0X03_17500).
Step 3: alpha-D-Galactose 1-phosphate + UDP-glucose <=> UDP-alpha-D-galactose + D-Glucose 1-phosphate. UDP-glucose + alpha-D-Galactose 1-phosphate <=> D-Glucose 1-phosphate + UDP-alpha-D-galactose (R00955, EC 2.7.7.12). Catalysed by UDPglucose--hexose-1-phosphate uridylyltransferase: galT (J0X03_17495).
Step 4: UDP-alpha-D-galactose <=> UDP-glucose. UDP-glucose <=> UDP-alpha-D-galactose (R00291, EC 5.1.3.2). Catalysed by UDP-glucose 4-epimerase: galE (J0X03_15835).

[Leucine biosynthesis, 2-oxoisovalerate => 2-oxoisocaproate (module M00432, complete in this genome)]
Step 1: 3-Methyl-2-oxobutanoic acid + Acetyl-CoA <=> alpha-Isopropylmalate. alpha-Isopropylmalate + CoA <=> Acetyl-CoA + 3-Methyl-2-oxobutanoic acid + H2O (R01213, EC 2.3.3.13). Catalysed by 2-isopropylmalate synthase: leuA (J0X03_14565), leuA (J0X03_20465).
Step 2: alpha-Isopropylmalate => (2R,3S)-3-Isopropylmalate. alpha-Isopropylmalate <=> 2-Isopropylmaleate + H2O (R03968, EC 4.2.1.33). Catalysed by 3-isopropylmalate/(R)-2-methylmalate dehydratase large subunit: leuC (J0X03_20475); 3-isopropylmalate/(R)-2-methylmalate dehydratase small subunit: leuD (J0X03_20480). Then: (2R,3S)-3-Isopropylmalate <=> 2-Isopropylmaleate + H2O (R04001, EC 4.2.1.33). Catalysed by 3-isopropylmalate/(R)-2-methylmalate dehydratase large subunit: leuC; 3-isopropylmalate/(R)-2-methylmalate dehydratase small subunit: leuD.
Step 3: (2R,3S)-3-Isopropylmalate <=> 4-Methyl-2-oxopentanoate. (2R,3S)-3-Isopropylmalate + NAD+ <=> (2S)-2-Isopropyl-3-oxosuccinate + NADH + H+ (R04426, EC 1.1.1.85). Catalysed by 3-isopropylmalate dehydrogenase: leuB (J0X03_20470). Then: 4-Methyl-2-oxopentanoate + CO2 <=> (2S)-2-Isopropyl-3-oxosuccinate (R01652). Non-enzymatic.

[Fatty acid biosynthesis, initiation (module M00082, complete in this genome)]
Step 1: Acetyl-CoA <=> Malonyl-CoA. ATP + Acetyl-CoA + HCO3- <=> ADP + Orthophosphate + Malonyl-CoA (R00742, EC 6.4.1.2). Catalysed by acetyl-CoA carboxylase, biotin carboxylase subunit: accC (J0X03_02200); acetyl-CoA carboxylase carboxyl transferase subunit alpha: accA (J0X03_04530); acetyl-CoA carboxylase carboxyl transferase subunit beta: accD (J0X03_06805); acetyl-CoA carboxylase biotin carboxyl carrier protein: accB (J0X03_02205).
Step 2: Malonyl-CoA <=> Malonyl-[acyl-carrier protein]. Malonyl-CoA + Acyl-carrier protein <=> CoA + Malonyl-[acyl-carrier protein] (R01626, EC 2.3.1.39). Catalysed by [acyl-carrier-protein] S-malonyltransferase: fabD (J0X03_14415).
Step 3: From the substrate of step 1: Acetyl-CoA <=> Acetyl-[acyl-carrier protein]. Reaction R01624. No gene is listed for this step.
